Pathway: RNA degradation - Pseudomonas sp. ML2-2023-3
KEGG pathway psml03018
Organism: Pseudomonas sp. ML2-2023-3 (Prokaryotes > Bacteria > other Gammaproteobacteria > Pseudomonas)
Genes are placed on KEGG's reference pathway by orthology. The organism may not use every step.
Only part of this genome's gene assignments is listed here.
Class: Genetic Information Processing > Folding, sorting and degradation

## Genes
* ppk1 (V6P94_02380): polyphosphate kinase [K00937; EC 2.7.4.1]
* pnp (V6P94_23840): polyribonucleotide nucleotidyltransferase [K00962; EC 2.7.7.8]
* V6P94_23790: polynucleotide adenylyltransferase PcnB [K00970; EC 2.7.7.19]
* eno (V6P94_22110): enolase 1/2/3 [K01689; EC 4.2.1.11]
* rho (V6P94_02340): transcription termination factor Rho [K03628]
* hfq (V6P94_00795): host factor-I protein [K03666]
* rhlB (V6P94_22735): ATP-dependent RNA helicase RhlB [K03732; EC 5.6.2.7]
* dnaK (V6P94_23945): molecular chaperone DnaK [K04043]
* groL (V6P94_08850): chaperonin GroEL [K04077; EC 5.6.1.7]
* V6P94_10200: DEAD/DEAH box helicase [K05592; EC 5.6.2.7]
* rne (V6P94_09605): ribonuclease E [K08300; EC 3.1.26.12]
* V6P94_04595: DEAD/DEAH box helicase [K11927; EC 5.6.2.7]
* rnr (V6P94_00715): ribonuclease R [K12573; EC 3.1.13.1]
